A KEGG organism pathway
Organism: Mycoplasma sp. SG1 (Prokaryotes > Bacteria > Mycoplasmatota > Mycoplasma)
The steps and any description are KEGG's general ones. This genome's genes are matched to them by orthology.
Only part of this genome's gene assignments is listed here.

Reactions
- 2-Phospho-D-glycerate <=> Phosphoenolpyruvate. 2-Phospho-D-glycerate <=> Phosphoenolpyruvate + H2O (R00658, EC 4.2.1.11). Catalysed by enolase 1/2/3: eno (JRW51_00250).
- D-Fructose 1,6-bisphosphate => D-Fructose 6-phosphate. D-Fructose 1,6-bisphosphate + H2O <=> D-Fructose 6-phosphate + Orthophosphate (R00762, EC 3.1.3.11). Catalysed by fructose-1,6-bisphosphatase II: JRW51_00755.
- 2-Phospho-D-glycerate <=> 3-Phospho-D-glycerate (R01518, EC 5.4.2.12). Catalysed by 2,3-bisphosphoglycerate-independent phosphoglycerate mutase: gpmI (JRW51_01245).

The pathway described above: Methane metabolism - Mycoplasma sp. SG1
KEGG pathway myp00680
Class: Metabolism > Energy metabolism
